bin92.mdl (vicru93/Community-scale-metabolic-modelling-in-AD): Pyrimidine metabolism
Organism: an organism or community that the file does not name
35 reactions and 55 genes.
The model file names no subsystems; reactions are grouped by the subsystem or pathway that their identifiers have in BiGG, VMH, KEGG or MetaCyc, so a group may be only a fragment of its pathway.

1. ATP:CMP phosphotransferase, EC 2.7.4.25, 2.7.4.14
   ATP + CMP + H+ <-> ADP + CDP  (cytosol)
   Genes: bin92.fa_assembly.RAST.CDS.451
   Rhea 11603, 11601; KEGG R00512; MetaNetX MNXR97047

2. 2'-Deoxycytidine diphosphate:oxidized-thioredoxin 2'-oxidoreductase, EC 1.17.4.1
   CDP + trdrd -> H2O + dCDP + trdox  (cytosol)
   Genes: (bin92.fa_assembly.RAST.CDS.373 and bin92.fa_assembly.RAST.CDS.372_mRNA and bin92.fa_assembly.RAST.CDS.373_mRNA and bin92.fa_assembly.RAST.CDS.372) or (bin92.fa_assembly.RAST.CDS.371_mRNA and bin92.fa_assembly.RAST.CDS.371)
   Rhea 28041, 28040; KEGG R02024; MetaNetX MNXR104064

3. ATP:dCMP phosphotransferase, EC 2.7.4.25, 2.7.4.14
   ATP + H+ + dCMP <-> ADP + dCDP  (cytosol)
   Genes: bin92.fa_assembly.RAST.CDS.451
   Rhea 25095, 25097; KEGG R01665; MetaNetX MNXR97053

4. NADPH:oxidized-thioredoxin oxidoreductase, EC 1.6.4.5, 1.8.1.9
   NADPH + H+ + trdox <-> NADP + trdrd  (cytosol)
   Genes: bin92.fa_assembly.RAST.CDS.266_mRNA and bin92.fa_assembly.RAST.CDS.266
   Rhea 20348; KEGG R02016; MetaNetX MNXR104766

5. 2'-Deoxyuridine 5'-triphosphate:oxydized-thioredoxin 2'-oxidoreductase, EC 1.17.4.2
   CTP + trdrd -> H2O + dCTP + trdox  (cytosol)
   Genes: bin92.fa_assembly.RAST.CDS.573 and bin92.fa_assembly.RAST.CDS.573_mRNA
   KEGG R02022; MetaNetX MNXR104076

6. dCTP aminohydrolase (dUMP-forming), EC 3.5.4.30
   2 H2O + dCTP -> PPi + NH3 + H+ + dUMP  (cytosol)
   Genes: bin92.fa_assembly.RAST.CDS.1329
   Rhea 19206, 19208; KEGG R07307; MetaNetX MNXR110979

7. ATP:dUMP phosphotransferase, EC 2.7.4.4, 2.7.4.9
   ATP + H+ + dUMP <-> ADP + dUDP  (cytosol)
   Genes: bin92.fa_assembly.RAST.CDS.1121 and bin92.fa_assembly.RAST.CDS.1121_mRNA
   Rhea 30658, 30656; KEGG R02098; MetaNetX MNXR105160

8. 2'-Deoxyuridine 5'-monophosphate phosphohydrolase, EC 3.1.3.5
   H2O + dUMP -> Phosphate + Deoxyuridine  (cytosol)
   Genes: bin92.fa_assembly.RAST.CDS.566 and bin92.fa_assembly.RAST.CDS.780_mRNA and bin92.fa_assembly.RAST.CDS.780 and bin92.fa_assembly.RAST.CDS.566_mRNA
   Rhea 29358; KEGG R02102; MetaNetX MNXR102028

9. 5,10-Methylenetetrahydrofolate:dUMP C-methyltransferase, EC 2.1.1.45
   5-10-Methylenetetrahydrofolate + dUMP -> dTMP + Dihydrofolate  (cytosol)
   Genes: bin92.fa_assembly.RAST.CDS.1129 and bin92.fa_assembly.RAST.CDS.1129_mRNA
   Rhea 12105, 12107; KEGG R02101; MetaNetX MNXR104889, MNXR141921

10. Thymidylate 5'-phosphohydrolase, EC 3.1.3.35, 3.1.3.5
   H2O + dTMP -> Phosphate + Thymidine  (cytosol)
   Genes: bin92.fa_assembly.RAST.CDS.566 and bin92.fa_assembly.RAST.CDS.780_mRNA and bin92.fa_assembly.RAST.CDS.780 and bin92.fa_assembly.RAST.CDS.566_mRNA
   Rhea 11083; KEGG R01569; MetaNetX MNXR102035

11. ATP:dTMP phosphotransferase, EC 2.7.4.12, 2.7.4.13, 2.7.4.9
   ATP + H+ + dTMP <-> ADP + dTDP  (cytosol)
   Genes: bin92.fa_assembly.RAST.CDS.1121 and bin92.fa_assembly.RAST.CDS.1121_mRNA
   Rhea 13518, 13520; KEGG R02094; MetaNetX MNXR97804

12. ATP:dTDP phosphotransferase, EC 2.7.4.6
   ATP + dTDP -> ADP + TTP  (cytosol)
   Rhea 27685, 27683; KEGG R02093; MetaNetX MNXR101937, MNXR141917

13. 2'-Deoxyuridine 5'-triphosphate:oxydized-thioredoxin 2'-oxidoreductase, EC 1.17.4.2
   UTP + trdrd -> H2O + dUTP + trdox  (cytosol)
   Genes: bin92.fa_assembly.RAST.CDS.573 and bin92.fa_assembly.RAST.CDS.573_mRNA
   KEGG R02023; MetaNetX MNXR104079

14. dUTP nucleotidohydrolase, EC 3.6.1.19, 3.6.1.23
   H2O + dUTP -> PPi + 2 H+ + dUMP  (cytosol)
   Genes: bin92.fa_assembly.RAST.CDS.909_mRNA and bin92.fa_assembly.RAST.CDS.909
   Rhea 10249, 10251; KEGG R02100; MetaNetX MNXR97822

15. 2'-Deoxyuridine 5'-diphosphate:oxidized-thioredoxin 2'-oxidoreductase, EC 1.17.4.1
   UDP + trdrd -> H2O + dUDP + trdox  (cytosol)
   Genes: (bin92.fa_assembly.RAST.CDS.373 and bin92.fa_assembly.RAST.CDS.372_mRNA and bin92.fa_assembly.RAST.CDS.373_mRNA and bin92.fa_assembly.RAST.CDS.372) or (bin92.fa_assembly.RAST.CDS.371_mRNA and bin92.fa_assembly.RAST.CDS.371)
   Rhea 28029, 28028; KEGG R02018; MetaNetX MNXR104066

16. 2'-Deoxycytidine 5'-monophosphate phosphohydrolase, EC 3.1.3.5, 3.1.3.-
   H2O + dCMP -> Phosphate + Deoxycytidine  (cytosol)
   Genes: bin92.fa_assembly.RAST.CDS.566 and bin92.fa_assembly.RAST.CDS.780_mRNA and bin92.fa_assembly.RAST.CDS.780 and bin92.fa_assembly.RAST.CDS.566_mRNA
   Rhea 29364, 29366; KEGG R01664; MetaNetX MNXR102033

17. (S)-Dihydroorotate amidohydrolase, EC 3.5.2.3
   H2O + S-Dihydroorotate <-> H+ + N-Carbamoyl-L-aspartate  (cytosol)
   Genes: bin92.fa_assembly.RAST.CDS.76 and bin92.fa_assembly.RAST.CDS.76_mRNA
   Rhea 24299; KEGG R01993; MetaNetX MNXR97428

18. Cytidine-5'-monophosphate phosphohydrolase, EC 3.1.3.91, 3.1.3.5
   H2O + CMP -> Phosphate + Cytidine  (cytosol)
   Genes: bin92.fa_assembly.RAST.CDS.566 and bin92.fa_assembly.RAST.CDS.780_mRNA and bin92.fa_assembly.RAST.CDS.780 and bin92.fa_assembly.RAST.CDS.566_mRNA
   Rhea 29370, 29368; KEGG R00511; MetaNetX MNXR102034

19. Cytidine ribohydrolase, EC 3.2.2.3, 3.2.2.8
   H2O + Cytidine <-> D-Ribose + Cytosine  (cytosol)
   Genes: bin92.fa_assembly.RAST.CDS.234_mRNA and bin92.fa_assembly.RAST.CDS.234
   Rhea 27959, 27961; KEGG R02137; MetaNetX MNXR97040

20. Uridine ribohydrolase, EC 3.2.2.3, 3.2.2.8
   H2O + Uridine <-> Uracil + D-Ribose  (cytosol)
   Genes: bin92.fa_assembly.RAST.CDS.234_mRNA and bin92.fa_assembly.RAST.CDS.234
   Rhea 15580, 15578; KEGG R01080; MetaNetX MNXR105161

21. UMP:diphosphate phospho-alpha-D-ribosyltransferase, EC 2.4.2.9
   Uracil + PRPP -> PPi + H+ + UMP  (cytosol)
   Genes: bin92.fa_assembly.RAST.CDS.594 and bin92.fa_assembly.RAST.CDS.594_mRNA
   Rhea 13020; KEGG R00966; MetaNetX MNXR105142

22. Uridine 5'-monophosphate phosphohydrolase, EC 3.1.3.5
   H2O + UMP -> Phosphate + Uridine  (cytosol)
   Genes: bin92.fa_assembly.RAST.CDS.566 and bin92.fa_assembly.RAST.CDS.780_mRNA and bin92.fa_assembly.RAST.CDS.780 and bin92.fa_assembly.RAST.CDS.566_mRNA
   Rhea 29362; KEGG R00963; MetaNetX MNXR102032

23. ATP:UMP phosphotransferase, EC 2.7.4.22, 2.7.4.14, 2.7.4.4
   ATP + H+ + UMP <-> ADP + UDP  (cytosol)
   Genes: bin92.fa_assembly.RAST.CDS.1438
   Rhea 24401, 24403; KEGG R00158; MetaNetX MNXR105118

24. Cytosine aminohydrolase, EC 3.5.4.1
   H2O + H+ + Cytosine -> NH3 + Uracil  (cytosol)
   Rhea 20608, 20606; KEGG R00974; MetaNetX MNXR96927

25. P1,P4-bis(5'-uridyl)-tetraphosphate uridylohydrolase, EC 3.6.1.17
   H2O + UppppU -> UTP + H+ + UMP  (cytosol)
   Genes: bin92.fa_assembly.RAST.CDS.48_mRNA and bin92.fa_assembly.RAST.CDS.48
   KEGG R00969; MetaNetX MNXR106766, MNXR141855

26. Uridine triphosphate pyrophosphohydrolase, EC 3.6.1.8, 3.6.1.19
   H2O + UTP -> PPi + 2 H+ + UMP  (cytosol)
   Genes: bin92.fa_assembly.RAST.CDS.1048_mRNA and bin92.fa_assembly.RAST.CDS.1048
   Rhea 29398, 29396; KEGG R00662; MetaNetX MNXR102055

27. UTP:L-glutamine amido-ligase (ADP-forming), EC 6.3.4.2
   H2O + ATP + L-Glutamine + UTP -> ADP + Phosphate + L-Glutamate + CTP + 2 H+  (cytosol)
   Genes: bin92.fa_assembly.RAST.CDS.38 and bin92.fa_assembly.RAST.CDS.38_mRNA
   Rhea 26427, 26429; KEGG R00573; MetaNetX MNXR96945

28. CTP diphosphohydrolase (diphosphate-forming), EC 3.6.1.8, 3.6.1.65, 3.6.1.-
   H2O + CTP -> PPi + CMP + 2 H+  (cytosol)
   Genes: bin92.fa_assembly.RAST.CDS.1048_mRNA and bin92.fa_assembly.RAST.CDS.1048
   Rhea 27763, 27765; KEGG R00515; MetaNetX MNXR102053

29. UTP:ammonia ligase(ADP-forming), EC 6.3.4.2
   ATP + NH3 + UTP -> ADP + Phosphate + CTP + 2 H+  (cytosol)
   Genes: bin92.fa_assembly.RAST.CDS.38 and bin92.fa_assembly.RAST.CDS.38_mRNA
   Rhea 16598, 16600; KEGG R00571; MetaNetX MNXR96944

30. hydrogen-carbonate:L-glutamine amido-ligase (ADP-forming, carbamate-phosphorylating), EC 6.3.5.5
   H2O + 2 ATP + L-Glutamine + H2CO3 -> 2 ADP + Phosphate + L-Glutamate + 2 H+ + Carbamoylphosphate  (cytosol)
   Genes: bin92.fa_assembly.RAST.CDS.289 and bin92.fa_assembly.RAST.CDS.290_mRNA and bin92.fa_assembly.RAST.CDS.290 and bin92.fa_assembly.RAST.CDS.289_mRNA
   Rhea 18636, 18634; KEGG R00575; MetaNetX MNXR96485

31. Carbamoyl-phosphate:L-aspartate carbamoyltransferase, EC 2.1.3.2
   L-Aspartate + Carbamoylphosphate -> Phosphate + H+ + N-Carbamoyl-L-aspartate  (cytosol)
   Genes: (bin92.fa_assembly.RAST.CDS.74_mRNA and bin92.fa_assembly.RAST.CDS.74) or (bin92.fa_assembly.RAST.CDS.75 and bin92.fa_assembly.RAST.CDS.75_mRNA)
   Rhea 20016; KEGG R01397; MetaNetX MNXR96080

32. (S)-dihydroorotate:NAD+ oxidoreductase, EC 1.3.3.2, 1.3.1.14
   NAD + S-Dihydroorotate <-> NADH + H+ + Orotate  (cytosol)
   Genes: (bin92.fa_assembly.RAST.CDS.1555_mRNA and bin92.fa_assembly.RAST.CDS.1555 and bin92.fa_assembly.RAST.CDS.78 and bin92.fa_assembly.RAST.CDS.78_mRNA) or (bin92.fa_assembly.RAST.CDS.1556_mRNA and bin92.fa_assembly.RAST.CDS.1556)
   Rhea 13516; KEGG R01869; MetaNetX MNXR97424

33. Orotidine-5'-phosphate:diphosphate phospho-alpha-D-ribosyl-transferase, EC 2.4.2.10
   PRPP + Orotate -> PPi + H+ + Orotidylic acid  (cytosol)
   Genes: bin92.fa_assembly.RAST.CDS.1557_mRNA and bin92.fa_assembly.RAST.CDS.1557
   Rhea 10383; KEGG R01870; MetaNetX MNXR102231

34. orotidine-5'-phosphate carboxy-lyase (UMP-forming), EC 4.1.1.23
   H+ + Orotidylic acid -> CO2 + UMP  (cytosol)
   Genes: bin92.fa_assembly.RAST.CDS.77_mRNA and bin92.fa_assembly.RAST.CDS.77 and bin92.fa_assembly.RAST.CDS.291_mRNA and bin92.fa_assembly.RAST.CDS.291
   Rhea 11597, 11599; KEGG R00965; MetaNetX MNXR102190

35. ATP:UDP phosphotransferase, EC 2.7.4.6
   ATP + UDP -> ADP + UTP  (cytosol)
   Rhea 25099, 25101; KEGG R00156; MetaNetX MNXR101935